One subsystem of iJL208 with inactive CHTNDAe (jclachance/iJL208), a genome-scale metabolic model of an organism or community that the file does not name: 10 reactions and 4 genes.

reaction | equation | compartment | EC | gene rule | PMID
UTP-glucose-1-phosphate uridylyltransferase (irreversible) | D-Glucose 1-phosphate + H+ + UTP => Diphosphate + UDPglucose | cytosol | 2.7.7.64, 2.7.7.9 | hit1 | -
UDP-beta-L-rhamnose synthase | H+ + NADPH + UDPglucose => H2O + NADP+ + UDP-beta-L-rhamnose | cytosol | - | - | -
UDP glycosyltransferase Mesoplasma florum | 2 1,2-Diacyl-sn-glycerol + 20 H2O + 4 UDPglucose + 11 UDPgalactose + UDPmannose + 4 UDP-beta-L-rhamnose => Capsular polysaccharide Mesoplasma florum + 20 H+ + 20 UDP | cytosol | - | - | -
Capsular Polysaccharide flipase | Capsular polysaccharide Mesoplasma florum [cytosol] <=> Capsular polysaccharide Mesoplasma florum [extracellular space] | several | - | - | -
Phosphoglucomutase | D-Glucose 1-phosphate <=> D-Glucose 6-phosphate | cytosol | 5.4.2.2, 5.4.2.5 | Mfl120 | -
Phosphomannomutase | D-Mannose 1-phosphate <=> D-Mannose 6-phosphate | cytosol | 5.4.2.8 | Mfl120 | -
D-galactose transport via PEP:Pyr PTS | D-galactose [extracellular space] + Phosphoenolpyruvate [cytosol] => D-Galactose-6-phosphate [cytosol] + Pyruvate [cytosol] | several | - | ptsG_1 and Mfl565 | -
Phosphogalactomutase | D-Galactose-6-phosphate <=> Alpha-D-Galactose 1-phosphate | cytosol | - | Mfl120 | -
Galactose 1 phosphate uridylyltransferase | Alpha-D-Galactose 1-phosphate + H+ + UTP => Diphosphate + UDPgalactose | cytosol | 2.7.7.10, 2.7.7.64 | hit1 | -
Mannose 1 phosphate uridylyltransferase | H+ + D-Mannose 1-phosphate + UTP => Diphosphate + UDPmannose | cytosol | - | hit1 | -

Genes: hit1, Mfl120, ptsG_1, Mfl565

Subsystem: Cell Enveloppe Biosynthesis